Shewanella_woodyi_ATCC_51908_SEED_model (yw595/SEED): Methionine Biosynthesis
Organism: Shewanella woodyi ATCC 51908
20 reactions and 16 genes.

1. O-Acetyl-L-homoserine acetate-lyase (adding methanethiol), EC 2.5.1.49
   H2S2O3 + O-Acetyl-L-homoserine + trdrd <-> Acetate + Sulfite + Homocysteine + trdox  (cytosol)
   Genes: peg.3527

2. O-Acetyl-L-homoserine succinate-lyase (adding cysteine), EC 2.5.1.49
   L-Cysteine + O-Acetyl-L-homoserine <-> Acetate + Cystathionine  (cytosol)
   Genes: peg.645

3. cysteine synthase (Thiosulfate), EC 4.2.99.8
   H2S2O3 + O-Acetyl-L-serine + trdrd <-> Acetate + Sulfite + L-Cysteine + trdox  (cytosol)
   Genes: peg.2931

4. O-Succinyl-L-homoserine succinate-lyase (adding cysteine), EC 4.2.99.9
   Succinate + Cystathionine <-> L-Cysteine + O-Succinyl-L-homoserine  (cytosol)
   Genes: peg.645

5. O-Succinyl-L-homoserine succinate-lyase (adding cysteine), EC 2.5.1.48
   H2O + O-Succinyl-L-homoserine -> NH3 + Succinate + H+ + 2-Oxobutyrate  (cytosol)
   Genes: peg.645

6. O-Succinyl-L-homoserine succinate-lyase (adding cysteine), EC 2.5.1.48
   H2S + O-Succinyl-L-homoserine <-> Succinate + H+ + Homocysteine  (cytosol)
   Genes: peg.3527

7. 5-Methyltetrahydropteroyltri-L-glutamate:L-homocysteine, EC 2.1.1.14
   Homocysteine + 5-Methyltetrahydropteroyltri-L-glutamate <-> L-Methionine + Tetrahydropteroyltri-L-glutamate  (cytosol)
   Genes: peg.4570

8. ATP:L-methione S-adenosyltransferase, EC 2.5.1.6
   H2O + ATP + L-Methionine -> Phosphate + PPi + S-Adenosyl-L-methionine  (cytosol)
   Genes: peg.903

9. 5-Methyltetrahydrofolate:L-homocysteine S-methyltransferase, EC 2.1.1.14
   Homocysteine + 5-Methyltetrahydrofolate <-> L-Methionine + Tetrahydrofolate  (cytosol)
   Genes: peg.4193

10. S-(5-deoxy-D-ribos-5-yl)-L-homocysteine homocysteine-lyase, EC 4.4.1.21
   S-Ribosylhomocysteine <-> Homocysteine + 4-5-dihydroxy-2-3-pentanedione  (cytosol)
   Genes: peg.3717

11. Cystathionine L-homocysteine-lyase (deaminating), EC 4.4.1.8
   H2O + Cystathionine -> NH3 + Pyruvate + Homocysteine  (cytosol)
   Genes: peg.2188

12. 5-methyltetrahydrofolate:NAD+ oxidoreductase, EC 1.5.1.20
   NAD + 5-Methyltetrahydrofolate <-> NADH + H+ + 5-10-Methylenetetrahydrofolate  (cytosol)
   Genes: peg.647

13. 5-methyltetrahydrofolate:NADP+ oxidoreductase, EC 1.5.1.20
   NADP + 5-Methyltetrahydrofolate <-> NADPH + H+ + 5-10-Methylenetetrahydrofolate  (cytosol)
   Genes: peg.647

14. L-Homoserine:NADP+ oxidoreductase, EC 1.1.1.3
   NADP + L-Homoserine <-> NADPH + H+ + L-Aspartate4-semialdehyde  (cytosol)
   Genes: (peg.1314) or (peg.646)

15. O-Acetyl-L-homoserine acetate-lyase (adding methanethiol), EC 2.5.1.49
   H2S + O-Acetyl-L-homoserine -> Acetate + H+ + Homocysteine  (cytosol)
   Genes: peg.3527

16. serine O-acetyltransferase, EC 2.3.1.30
   Acetyl-CoA + L-Serine -> CoA + O-Acetyl-L-serine  (cytosol)
   Genes: (peg.1832) or (peg.453)

17. O3-Acetyl-L-serine acetate-lyase (adding hydrogen sulfide), EC 2.5.1.65
   H2S + O-Acetyl-L-serine -> Acetate + H+ + L-Cysteine  (cytosol)
   Genes: peg.2931

18. ATP:L-homoserine O-phosphotransferase, EC 2.7.1.39
   ATP + L-Homoserine <-> ADP + O-Phospho-L-homoserine  (cytosol)
   Genes: peg.1315

19. S-Adenosyl-L-homocysteine homocysteinylribohydrolase, EC 3.2.2.9
   H2O + S-Adenosyl-homocysteine <-> Adenine + S-Ribosylhomocysteine  (cytosol)
   Genes: peg.1259

20. Succinyl-CoA:L-homoserine O-succinyltransferase, EC 2.3.1.46
   Succinyl-CoA + L-Homoserine -> CoA + O-Succinyl-L-homoserine  (cytosol)
   Genes: peg.3290

Genes: peg.3527, peg.647, peg.4570, peg.1314, peg.646, peg.645, peg.1832, peg.453, peg.2931, peg.1315, peg.2188, peg.1259, peg.3717, peg.903, peg.4193, peg.3290